# ABC transporters - Clostridium beijerinckii ATCC 35702
KEGG pathway cbz02010
Organism: Clostridium beijerinckii ATCC 35702 (Prokaryotes > Bacteria > Clostridia > Clostridium)
The steps and any description are KEGG's general ones. This genome's genes are matched to them by orthology.
Class: Environmental Information Processing > Membrane transport

The ATP-binding cassette (ABC) transporters form one of the largest known protein families, and are widespread in bacteria, archaea, and eukaryotes. They couple ATP hydrolysis to active transport of a wide variety of substrates such as ions, sugars, lipids, sterols, peptides, proteins, and drugs. The structure of a prokaryotic ABC transporter usually consists of three components; typically two integral membrane proteins each having six transmembrane segments, two peripheral proteins that bind and hydrolyze ATP, and a periplasmic (or lipoprotein) substrate-binding protein. Many of the genes for the three components form operons as in fact observed in many bacterial and archaeal genomes. On the other hand, in a typical eukaryotic ABC transporter, the membrane spanning protein and the ATP-binding protein are fused, forming a multi-domain protein with the membrane-spanning domain (MSD) and the nucleotide-binding domain (NBD).

Interactions and regulation (reference wiring, genes placed by orthology):
Sulfate/Thiosulfate is linked to the complex of Cbs_4190 [cysA] + Cbs_4191 [cysW] + Cbs_4192 [cysU] (relation type not given).
Orthophosphate is linked to the complex of Cbs_1130 [pstB] + Cbs_1129 [pstA] + Cbs_1128 [pstC] + Cbs_1127 [pstS] (relation type not given).
L-Glutamine is linked to the complex of Cbs_2394 [glnQ] + Cbs_2391 [glnH] (relation type not given).
Teichoic acid is linked to the complex of Cbs_4750 [tagH] + Cbs_4751 [tagG] (relation type not given).
Taurine is linked to the complex of Cbs_3331 [tauB] + Cbs_3333 [tauC] + Cbs_3332 [tauA] (relation type not given).
Alkanesulfonate is linked to the complex of Cbs_0606 [ssuB] + Cbs_0605 [ssuC] + Cbs_0604 [ssuA] (relation type not given).
4-Amino-5-hydroxymethyl-2-methylpyrimidine/N-Formyl-4-amino-5-aminomethyl-2-methylpyrimidine is linked to the complex of Cbs_2089 [thiZ] + Cbs_2090 [thiX] + Cbs_2091 [thiY] (relation type not given).
L-Aspartate/L-Glutamate/L-Glutamine is linked to the complex of Cbs_4172 [peb1A] + Cbs_4170 [peb1B]/Cbs_4171 [peb1B] + Cbs_4173 [peb1C] (relation type not given).
Bacitracin is linked to the complex of Cbs_2669 [bcrA] + Cbs_2668 [bcrB] (relation type not given).
Spermidine/Putrescine is linked to the complex of Cbs_4940 [potA] + Cbs_4939 [potB] + Cbs_4938 [potC] + Cbs_4941 [potD] (relation type not given).
Molybdate is linked to the complex of Cbs_1965 [modC] + Cbs_1966 [modB] + Cbs_1992 [modA] (relation type not given).
L-Arginine/L-Lysine/L-Histidine is linked to the complex of Cbs_4781 [artP]/Cbs_4800 [artP] + Cbs_4780 [artQ] + Cbs_4779 [artR] (relation type not given).
Maltose/Maltodextrin is linked to Cbs_0861 [msmX] (relation type not given).
Betaine/Choline/L-Proline is linked to the complex of Cbs_2871 [opuA]/Cbs_3540 [opuA] + Cbs_3539 [opuBD]/Cbs_3542 [opuBD] + Cbs_2870 [opuC]/Cbs_3541 [opuC] (relation type not given).
Galactose oligosaccharide/Cyclomaltodextrin/Maltodextrin is linked to Cbs_0861 [msmX] (relation type not given).
L-Valine/L-Leucine/L-Isoleucine is linked to the complex of Cbs_1766 [livF]/Cbs_2765 [livF]/Cbs_5046 [livF] + Cbs_1765 [livG]/Cbs_2766 [livG]/Cbs_5045 [livG] + Cbs_1764 [livM]/Cbs_2767 [livM]/Cbs_5044 [livM] + Cbs_1763 [livH]/Cbs_2768 [livH]/Cbs_5043 [livH] + Cbs_1762 [livK] group (Cbs_1762 [livK], Cbs_1767 [livK], Cbs_2769 [livK], Cbs_5042 [livK]) (relation type not given).
Melibiose/Raffinose/Isomaltotriose is linked to the complex of Cbs_0861 [msmX] + Cbs_0734 [msmG]/Cbs_0771 [msmG]/Cbs_4678 [msmG] + Cbs_0733 [msmF]/Cbs_0770 [msmF]/Cbs_4679 [msmF] + Cbs_0732 [msmE]/Cbs_4680 [msmE]/Cbs_4964 [msmE] (relation type not given).
Lactose/L-Arabinose is linked to the complex of Cbs_1231 [lacG] + Cbs_1230 [lacF] + Cbs_1229 [lacE] (relation type not given).
Mannitol/D-Sorbitol is linked to Cbs_0861 [msmX] (relation type not given).
D-Methionine is linked to the complex of Cbs_0624 [metN]/Cbs_0636 [metN] + Cbs_0625 [metI]/Cbs_0637 [metI] + Cbs_0626 [metQ]/Cbs_0638 [metQ] (relation type not given).
Sucrose/Maltose/alpha,alpha-Trehalose is linked to Cbs_0861 [msmX] (relation type not given).
Oligopeptide is linked to the complex of Cbs_4929 [oppF] + Cbs_4930 [oppD] + Cbs_4931 [oppC] + Cbs_4932 [oppB] + Cbs_0353 [oppA]/Cbs_4928 [oppA] (relation type not given).
alpha,alpha-Trehalose/Maltose is linked to the complex of Cbs_3499 [thuG] + Cbs_3500 [thuF] + Cbs_3501 [thuE] (relation type not given).
Cellobiose is linked to Cbs_0861 [msmX] (relation type not given).
alpha-1,5-L-Arabinobiose/alpha-1,5-L-Arabinotriose/alpha-1,5-L-Arabinotetraose is linked to the complex of Cbs_0861 [msmX] + Cbs_2359 [araQ] + Cbs_2358 [araP] + Cbs_2357 [araN] (relation type not given).
Chitobiose is linked to Cbs_0861 [msmX] (relation type not given).
Coelichelin/Fe-enterobactin is linked to the complex of Cbs_3763 [fagD] + Cbs_3762 [fepD] + Cbs_3760 [fepC] + Cbs_3761 [fepG] (relation type not given).
D-Glucose/D-Mannose is linked to Cbs_0861 [msmX] (relation type not given).
Adenosine/Inosine/Uridine is linked to the complex of Cbs_3124 [bmpA]/Cbs_4147 [bmpA] + Cbs_3121 [nupC]/Cbs_4144 [nupC] + Cbs_3123 [nupA]/Cbs_4146 [nupA] + Cbs_3122 [nupB]/Cbs_4145 [nupB] (relation type not given).
Zinc cation is linked to the complex of Cbs_4334 [znuC] + Cbs_4335 [znuB] + Cbs_0477 [znuA]/Cbs_4668 [znuA] (relation type not given).
L-Arabinose is linked to Cbs_1380 [araF] (relation type not given).
Methyl beta-D-galactoside is linked to the complex of Cbs_4433 [mglA] + Cbs_4432 [mglC] + Cbs_0939 [mglB] group (Cbs_0939 [mglB], Cbs_1085 [mglB], Cbs_1668 [mglB], Cbs_2494 [mglB], Cbs_2505 [mglB], Cbs_2914 [mglB], Cbs_3070 [mglB], Cbs_3073 [mglB], Cbs_3135 [mglB], Cbs_3142 [mglB], Cbs_3298 [mglB], Cbs_3343 [mglB], Cbs_3347 [mglB], Cbs_3422 [mglB], Cbs_3920 [mglB], Cbs_3935 [mglB], Cbs_3939 [mglB], Cbs_3993 [mglB], Cbs_4426 [mglB], Cbs_4427 [mglB], Cbs_4428 [mglB], Cbs_4434 [mglB], Cbs_4849 [mglB]) (relation type not given).
D-Xylose is linked to the complex of Cbs_2381 [xylG] + Cbs_2382 [xylH] + Cbs_2380 [xylF] (relation type not given).
AI-2/D-Ribose/D-Xylose is linked to the complex of Cbs_4968 [rbsA] + Cbs_4967 [rbsC] + Cbs_4078 [rbsB]/Cbs_4966 [rbsB] (relation type not given).
D-Galactofuranose is linked to the complex of Cbs_4462 [ytfQ]/Cbs_4463 [ytfQ] + Cbs_4461 [ytfR] + Cbs_4459 [ytfT]/Cbs_4460 [ytfT] (relation type not given).
Cobalt ion is linked to the complex of Cbs_3694 [cbiQ]/Cbs_3712 [cbiQ] + Cbs_3695 [cbiM]/Cbs_3710 [cbiM] + Cbs_3693 [cbiO]/Cbs_3711 [cbiO] + Cbs_3709 [cbiN] (relation type not given).
Nickel is linked to the complex of Cbs_3694 [cbiQ]/Cbs_3712 [cbiQ] + Cbs_3695 [cbiM]/Cbs_3710 [cbiM] + Cbs_3693 [cbiO]/Cbs_3711 [cbiO] (relation type not given).
Biotin is linked to Cbs_1913 [bioY] (relation type not given).
Biotin is linked to the complex of Cbs_0184 [ecfT]/Cbs_3097 [ecfT] + Cbs_0182 [ecfA1] + Cbs_1913 [bioY] + cbiO (relation type not given).

Genes:
Cbs_4193: sulfate ABC transporter, periplasmic sulfate-binding protein [K23163]
Cbs_4194: sulfate ABC transporter, periplasmic sulfate-binding protein [K23163]
Cbs_4192: sulfate ABC transporter, inner membrane subunit CysT [K02046]
Cbs_4191: sulfate ABC transporter, inner membrane subunit CysW [K02047]
Cbs_4190: sulfate ABC transporter, ATPase subunit [K02045; EC 7.3.2.3]
Cbs_3332: aliphatic sulfonate ABC transporter periplasmic ligand-binding protein [K15551]
Cbs_3333: binding-protein-dependent transport systems inner membrane component [K15552]
Cbs_3331: ABC transporter related protein [K10831; EC 7.6.2.7]
Cbs_0604: NMT1/THI5-like protein [K15553]
Cbs_0605: binding-protein-dependent transport systems inner membrane component [K15554]
Cbs_0606: ABC transporter related protein [K15555; EC 7.6.2.14]
Cbs_2091: NMT1/THI5-like protein [K15598]
Cbs_2090: binding-protein-dependent transport systems inner membrane component [K15599]
Cbs_2089: ABC transporter related protein [K15600]
Cbs_1992: molybdenum ABC transporter, periplasmic molybdate-binding protein [K02020]
Cbs_1966: molybdate ABC transporter, inner membrane subunit [K02018]
Cbs_1965: ABC transporter related protein [K02017; EC 7.3.2.5]
Cbs_4941: extracellular solute-binding protein [K11069]
Cbs_4938: ornithine carbamoyltransferase [K11070]
Cbs_4939: binding-protein-dependent transport systems inner membrane component [K11071]
Cbs_4940: spermidine/putrescine ABC transporter ATPase subunit [K11072; EC 7.6.2.11]
Cbs_2870: substrate-binding region of ABC-type glycine betaine transport system [K05845]
Cbs_3541: substrate-binding region of ABC-type glycine betaine transport system [K05845]
Cbs_3539: binding-protein-dependent transport systems inner membrane component [K05846]
Cbs_3542: binding-protein-dependent transport systems inner membrane component [K05846]
Cbs_2871: glycine betaine/L-proline ABC transporter, ATPase subunit [K05847; EC 7.6.2.9]
Cbs_3540: ABC transporter related protein [K05847; EC 7.6.2.9]
Cbs_0861: ABC transporter related protein [K10112; EC 7.5.2.-]
Cbs_0732: extracellular solute-binding protein [K10117]
Cbs_4680: extracellular solute-binding protein [K10117]
Cbs_4964: extracellular solute-binding protein [K10117]
Cbs_0733: binding-protein-dependent transport systems inner membrane component [K10118]
Cbs_0770: binding-protein-dependent transport systems inner membrane component [K10118]
Cbs_4679: binding-protein-dependent transport systems inner membrane component [K10118]
Cbs_0734: binding-protein-dependent transport systems inner membrane component [K10119]
Cbs_0771: binding-protein-dependent transport systems inner membrane component [K10119]
Cbs_4678: binding-protein-dependent transport systems inner membrane component [K10119]
Cbs_1229: extracellular solute-binding protein [K10188]
Cbs_1230: binding-protein-dependent transport systems inner membrane component [K10189]
Cbs_1231: binding-protein-dependent transport systems inner membrane component [K10190]
Cbs_3501: extracellular solute-binding protein [K10236]
Cbs_3500: binding-protein-dependent transport systems inner membrane component [K10237]
Cbs_3499: binding-protein-dependent transport systems inner membrane component [K10238]
Cbs_2357: extracellular solute-binding protein [K17234]
Cbs_2358: binding-protein-dependent transport systems inner membrane component [K17235]
Cbs_2359: monosaccharide-transporting ATPase [K17236]
Cbs_4450: monosaccharide-transporting ATPase [K10546]
Cbs_4448: monosaccharide-transporting ATPase [K10547]
Cbs_4449: ABC transporter related protein [K10548; EC 7.5.2.-]
Cbs_3124: basic membrane lipoprotein [K07335]
Cbs_4147: basic membrane lipoprotein [K07335]
Cbs_3122: inner-membrane translocator [K23535]
Cbs_4145: inner-membrane translocator [K23535]
Cbs_3121: inner-membrane translocator [K23536]
Cbs_4144: inner-membrane translocator [K23536]
Cbs_3123: ABC transporter related protein [K23537]
Cbs_4146: ABC transporter related protein [K23537]
Cbs_4078: periplasmic binding protein/LacI transcriptional regulator [K10439]
Cbs_4966: ABC-type sugar transport system periplasmic component-like protein [K10439]
Cbs_4967: monosaccharide-transporting ATPase [K10440]
Cbs_4968: ABC transporter related protein [K10441; EC 7.5.2.7]
Cbs_1380: periplasmic binding protein/LacI transcriptional regulator [K10537]
Cbs_4462: periplasmic binding protein/LacI transcriptional regulator [K23508]
Cbs_4463: periplasmic binding protein/LacI transcriptional regulator [K23508]
Cbs_4459: monosaccharide-transporting ATPase [K23509]
Cbs_4460: monosaccharide-transporting ATPase [K23509]
Cbs_4461: ABC transporter related protein [K10820; EC 7.5.2.9]
Cbs_0939: D-galactose-binding periplasmic protein precursor [K10540]
Cbs_1085: putative galactoside ABC transporter [K10540]
Cbs_1668: D-galactose-binding periplasmic protein precursor [K10540]
Cbs_2494: D-galactose-binding protein [K10540]
Cbs_2505: putative galactoside ABC transporter [K10540]
Cbs_2914: D-galactose-binding periplasmic protein precursor [K10540]
Cbs_3070: putative galactoside ABC transporter [K10540]
Cbs_3073: D-galactose-binding periplasmic protein precursor [K10540]
Cbs_3135: D-galactose-binding periplasmic protein precursor [K10540]
Cbs_3142: D-galactose-binding periplasmic protein precursor [K10540]
Cbs_3298: putative galactoside ABC transporter [K10540]
Cbs_3343: D-galactose-binding periplasmic protein precursor [K10540]
Cbs_3347: putative galactoside ABC transporter [K10540]
Cbs_3422: putative galactoside ABC transporter [K10540]
Cbs_3920: putative galactoside ABC transporter [K10540]
Cbs_3935: putative galactoside ABC transporter [K10540]
Cbs_3939: D-galactose-binding periplasmic protein precursor [K10540]
Cbs_3993: D-galactose-binding periplasmic protein precursor [K10540]
Cbs_4426: D-galactose-binding periplasmic protein precursor [K10540]
Cbs_4427: putative galactoside ABC transporter [K10540]
Cbs_4428: D-galactose-binding periplasmic protein precursor [K10540]
Cbs_4434: periplasmic binding protein/LacI transcriptional regulator [K10540]
Cbs_4849: putative galactoside ABC transporter, periplasmic D-galactose/D-glucose-binding protein [K10540]
Cbs_4432: monosaccharide-transporting ATPase [K10541]
Cbs_4433: ABC transporter related protein [K10542; EC 7.5.2.11]
Cbs_2380: D-xylose ABC transporter, periplasmic substrate-binding protein [K10543]
Cbs_2382: monosaccharide-transporting ATPase [K10544]
Cbs_2381: ABC transporter related protein [K10545; EC 7.5.2.10]
Cbs_1127: phosphate binding protein [K02040]
Cbs_1128: phosphate ABC transporter, inner membrane subunit PstC [K02037]
Cbs_1129: phosphate ABC transporter, inner membrane subunit PstA [K02038]
Cbs_1130: phosphate ABC transporter, ATPase subunit [K02036; EC 7.3.2.1]
Cbs_2391: extracellular solute-binding protein [K10036]
Cbs_2394: ABC transporter related protein [K10038; EC 7.4.2.1]
Cbs_4172: extracellular solute-binding protein [K10039]
Cbs_4170: polar amino acid ABC transporter, inner membrane subunit [K10040]
Cbs_4171: polar amino acid ABC transporter, inner membrane subunit [K10040]
Cbs_4173: ABC transporter related protein [K10041; EC 7.4.2.1]
Cbs_4781: extracellular solute-binding protein [K23059]
Cbs_4800: extracellular solute-binding protein [K23059]
Cbs_4780: polar amino acid ABC transporter, inner membrane subunit [K17077]
Cbs_4779: ABC transporter related protein [K23060; EC 7.4.2.1]
Cbs_1762: extracellular ligand-binding receptor [K01999]
Cbs_1767: extracellular ligand-binding receptor [K01999]
Cbs_2769: extracellular ligand-binding receptor [K01999]
Cbs_5042: extracellular ligand-binding receptor [K01999]
Cbs_1763: inner-membrane translocator [K01997]
Cbs_2768: inner-membrane translocator [K01997]
Cbs_5043: inner-membrane translocator [K01997]
Cbs_1764: inner-membrane translocator [K01998]
Cbs_2767: inner-membrane translocator [K01998]
Cbs_5044: inner-membrane translocator [K01998]
Cbs_1765: ABC transporter related protein [K01995]
Cbs_2766: ABC transporter related protein [K01995]
Cbs_5045: ABC transporter related protein [K01995]
Cbs_1766: ABC transporter related protein [K01996]
Cbs_2765: ABC transporter related protein [K01996]
Cbs_5046: ABC transporter related protein [K01996]
Cbs_0626: NLPA lipoprotein [K02073]
Cbs_0638: YaeC family lipoprotein [K02073]
Cbs_0625: binding-protein-dependent transport systems inner membrane component [K02072]
Cbs_0637: binding-protein-dependent transport systems inner membrane component [K02072]
Cbs_0624: ABC transporter related protein [K02071]
Cbs_0636: ABC transporter related protein [K02071]
Cbs_0353: extracellular solute-binding protein [K15580]
Cbs_4928: extracellular solute-binding protein [K15580]
Cbs_4932: binding-protein-dependent transport systems inner membrane component [K15581]
Cbs_4931: binding-protein-dependent transport systems inner membrane component [K15582]
Cbs_4930: oligopeptide/dipeptide ABC transporter, ATPase subunit [K15583]
Cbs_4929: oligopeptide/dipeptide ABC transporter, ATPase subunit [K10823]
Cbs_3763: periplasmic binding protein [K25286]
Cbs_3762: transport system permease protein [K23186]
Cbs_3761: transport system permease protein [K23187]
Cbs_3760: ABC transporter related protein [K23188; EC 7.2.2.17, 7.2.2.-]
Cbs_0477: periplasmic solute binding protein [K09815]
Cbs_4668: periplasmic solute binding protein [K09815]
Cbs_4335: ABC-3 protein [K09816]
Cbs_4334: ABC transporter related protein [K09817; EC 7.2.2.20]
Cbs_3709: cobalt/cobalamin transport protein CbiN [K02009]
Cbs_3695: cobalt transport protein CbiM [K02007]
Cbs_3710: cobalamin biosynthesis protein CbiM [K02007]
Cbs_3694: cobalt transport protein [K02008]
Cbs_3712: cobalt ABC transporter, inner membrane subunit CbiQ [K02008]
Cbs_3693: ABC transporter related protein [K02006]
Cbs_3711: ABC transporter related protein [K02006]
Cbs_1913: BioY protein [K03523]
Cbs_0184: cobalt transport protein [K16785]
Cbs_3097: cobalt transport protein [K16785]
Cbs_0182: cobalt transporter ATP-binding subunit [K16786; EC 7.-.-.-]
cbiO (Cbs_0183): cobalt transporter ATP-binding subunit [K16787; EC 7.-.-.-]
Cbs_4751: ABC-2 type transporter [K09692]
Cbs_4750: ABC transporter related protein [K09693; EC 7.5.2.4]
Cbs_2668: hypothetical protein [K19310]
Cbs_2669: ABC transporter related protein [K19309]
Cbs_2843: hypothetical protein [K20460]
Cbs_2842: hypothetical protein [K20461]
Cbs_2844: ABC transporter related protein [K20459]
Cbs_3324: lantibiotic permease protein spaE/mutE [K20491]
Cbs_3323: antibiotic transport-associated permease SpaG/MutG [K20492]
Cbs_3325: ABC transporter related protein [K20490]
Cbs_2973: hypothetical protein [K09811]
Cbs_3234: hypothetical protein [K09811]
Cbs_4867: hypothetical protein [K09811]
Cbs_2972: cell division ATP-binding protein FtsE [K09812]
Cbs_4868: cell division ATP-binding protein FtsE [K09812]
Cbs_1887: hypothetical protein [K16919]
Cbs_1886: ABC transporter related protein [K16921]
Cbs_3094: ABC transporter related protein [K14698; EC 7.-.-.-]
Cbs_3093: ABC transporter related protein [K14699; EC 7.-.-.-]
Cbs_2793: ABC transporter related protein [K18889]
Cbs_2794: ABC transporter related protein [K18890]
Cbs_2093: ABC transporter related protein [K18887]
Cbs_2144: ABC transporter related protein [K18887]
Cbs_3300: ABC transporter related protein [K18887]
Cbs_3309: ABC transporter related protein [K18887]
Cbs_2094: ABC transporter, transmembrane region [K18888]
Cbs_2145: ABC transporter related protein [K18888]
Cbs_3299: ABC transporter related protein [K18888]
Cbs_3308: ABC transporter related protein [K18888]
Cbs_3089: ABC transporter related protein [K19350]
